Path2Models BMID000000141053: Glycolysis / Gluconeogenesis
Organism: Buchnera aphidicola subsp. Acyrthosiphon pisum (strain TLW03)
22 reactions and 27 genes.
The model assigns no subsystems; reactions are grouped by the KEGG pathway of their KEGG reaction, so a group may be only a fragment of its pathway. Arrows are two-way because the pipeline did not curate directions.

- D-fructofuranose 1,6-bisphosphate(4-) <-> D-glyceraldehyde 3-phosphate + glycerone phosphate in the intracellular. D-fructose-1,6-bisphosphate D-glyceraldehyde-3-phosphate-lyase (glycerone-phosphate-forming) (EC 4.1.2.13), encoded by CWQ_02420 or MetaCyc_BU451_MONOMER.
- H(+) + NADH(2-) + 3-phosphonato-D-glyceroyl phosphate(4-) <-> D-glyceraldehyde 3-phosphate + NAD(+) + phosphate in the intracellular. D-glyceraldehyde-3-phosphate:NAD+ oxidoreductase (phosphorylating) (EC 1.2.1.12, 1.2.1.13, 1.2.1.59), encoded by CWQ_01590 or MetaCyc_BU298_MONOMER.
- glycerone phosphate <-> D-glyceraldehyde 3-phosphate in the intracellular. D-glyceraldehyde-3-phosphate aldose-ketose-isomerase (EC 5.3.1.1), encoded by CWQ_01635 or MetaCyc_BU307_MONOMER.
- H(+) + 3-phosphonato-D-glyceroyl phosphate(4-) + NADPH <-> NADP(+) + D-glyceraldehyde 3-phosphate + phosphate in the intracellular. D-glyceraldehyde-3-phosphate:NADP+ oxidoreductase (phosphorylating) (EC 1.2.1.13, 1.2.1.59), encoded by CWQ_01590.
- H(+) + NADH(2-) + Enzyme N6-(lipoyl)lysine <-> dihydrolipoylprotein + NAD(+) in the intracellular. enzyme N6-(dihydrolipoyl)lysine:NAD+ oxidoreductase (EC 1.8.1.4), encoded by CWQ_01110 or CWQ_01610 or CWQ_01615 or CWQ_01100 or CWQ_01105.
- dihydrolipoylprotein + acetyl-CoA(4-) <-> CoA + [Dihydrolipoyllysine-residue acetyltransferase] S-acetyldihydrolipoyllysine in the intracellular. acetyl-CoA:enzyme N6-(dihydrolipoyl)lysine S-acetyltransferase (EC 2.3.1.12), encoded by CWQ_01105 or CWQ_01100 or CWQ_01110.
- H(+) + [Dihydrolipoyllysine-residue acetyltransferase] S-acetyldihydrolipoyllysine + Thiamine diphosphate <-> 2-Hydroxyethyl-ThPP + Enzyme N6-(lipoyl)lysine in the intracellular. R03270 (EC 1.2.4.1), encoded by CWQ_01100 or CWQ_01105 or CWQ_01110.
- H(+) + H(+) + pyruvate + Thiamine diphosphate <-> CO(2) + 2-Hydroxyethyl-ThPP in the intracellular. pyruvate:thiamin diphosphate acetaldehydetransferase (decarboxylating) (EC 1.2.4.1, 2.2.1.6, 4.1.1.1), encoded by CWQ_01100 or CWQ_01220 or CWQ_01225 or CWQ_01105 or CWQ_01110.
- H(+) + CO(2) + reduced ferredoxin + acetyl-CoA(4-) <-> CoA + oxidized ferredoxin + pyruvate in the intracellular. pyruvate:ferredoxin 2-oxidoreductase (CoA-acetylating) (EC 1.2.7.-, 1.2.7.1), encoded by CWQ_01100 or CWQ_01105 or CWQ_01110.
- pyruvate + ATP <-> H(+) + ADP + phosphoenolpyruvate in the intracellular. ATP:pyruvate 2-O-phosphotransferase (EC 2.7.1.40), encoded by CWQ_01700 or MetaCyc_BU319_MONOMER.
- H2O + phosphoenolpyruvate <-> 2-phospho-D-glycerate in the intracellular. 2-phospho-D-glycerate hydro-lyase (phosphoenolpyruvate-forming) (EC 4.2.1.11), encoded by CWQ_02225 or MetaCyc_BU417_MONOMER.
- 3-phospho-D-glycerate <-> 2-phospho-D-glycerate in the intracellular. 2-Phospho-D-glycerate 2,3-phosphomutase (EC 5.4.2.1, 5.4.2.4), encoded by CWQ_01620 or MetaCyc_BU304_MONOMER.
- H(+) + D-fructofuranose 1,6-bisphosphate(4-) + ADP <-> ATP + beta-D-fructofuranose 6-phosphate(2-) in the intracellular. ATP:D-fructose-6-phosphate 1-phosphotransferase (EC 2.7.1.11), encoded by CWQ_01625 or MetaCyc_BU305_MONOMER.
- beta-D-fructofuranose 6-phosphate(2-) <-> alpha-D-glucose 6-phosphate(2-) in the intracellular. alpha-D-Glucose 6-phosphate ketol-isomerase (EC 5.3.1.9), encoded by CWQ_03040 or MetaCyc_BU573_MONOMER.
- 2 H(+) + alpha-D-glucose 6-phosphate(2-) + Protein histidine <-> D-glucopyranose + Protein N(pi)-phospho-L-histidine in the intracellular. Protein-N(pai)-phosphohistidine:sugar N(pai)-phosphotransferase (EC 2.7.1.69), encoded by CWQ_00315 or CWQ_01905.
- 2 H(+) + arbutin 6-phosphate + Protein histidine <-> hydroquinone O-beta-D-glucopyranoside + Protein N(pi)-phospho-L-histidine in the intracellular. Protein-N(pai)-phosphohistidine:sugar N(pai)-phosphotransferase (EC 2.7.1.69), encoded by CWQ_00315.
- 2 H(+) + salicin-6-phosphate + Protein histidine <-> salicin + Protein N(pi)-phospho-L-histidine in the intracellular. Protein-N(pai)-phosphohistidine:sugar N(pai)-phosphotransferase (EC 2.7.1.69), encoded by CWQ_00315.
- alpha-D-glucose 6-phosphate(2-) <-> beta-D-glucose 6-phosphate(2-) in the intracellular. alpha-D-Glucose 6-phosphate ketol-isomerase (EC 5.1.3.15, 5.3.1.9), encoded by CWQ_03040.
- beta-D-fructofuranose 6-phosphate(2-) <-> beta-D-glucose 6-phosphate(2-) in the intracellular. D-glucose-6-phosphate aldose-ketose-isomerase (EC 5.3.1.9), encoded by CWQ_03040 or MetaCyc_BU573_MONOMER.
- H2O + D-fructofuranose 1,6-bisphosphate(4-) <-> beta-D-fructofuranose 6-phosphate(2-) + phosphate in the intracellular. D-Fructose-1,6-bisphosphate 1-phosphohydrolase (EC 3.1.3.11), encoded by CWQ_01625.
- H(+) + AMP + D-fructofuranose 1,6-bisphosphate(4-) <-> ADP + beta-D-fructofuranose 6-phosphate(2-) in the intracellular. ADP:D-fructose-6-phosphate 1-phosphotransferase (EC 2.7.1.146), encoded by CWQ_01625.
- 3-phosphonato-D-glyceroyl phosphate(4-) + ADP <-> 3-phospho-D-glycerate + ATP in the intracellular. ATP:3-phospho-D-glycerate 1-phosphotransferase (EC 2.7.2.3), encoded by CWQ_02415 or MetaCyc_BU450_MONOMER.

Genes: CWQ_02420, MetaCyc_BU451_MONOMER, CWQ_01100, CWQ_01220, CWQ_01225, CWQ_01105, CWQ_01110, CWQ_01700, MetaCyc_BU319_MONOMER, CWQ_02225, MetaCyc_BU417_MONOMER, CWQ_01620, MetaCyc_BU304_MONOMER, CWQ_01590, MetaCyc_BU298_MONOMER, CWQ_01635, MetaCyc_BU307_MONOMER, CWQ_01625, MetaCyc_BU305_MONOMER, CWQ_00315, CWQ_01905, CWQ_03040, MetaCyc_BU573_MONOMER, CWQ_01610, CWQ_01615, CWQ_02415, MetaCyc_BU450_MONOMER